1334_or_mb1_mdr_rdr_dp_mb2_lib_bz_fix (JorgeAEP/JorgeEspejel_MasterThesis): Nucleotides and nucleic acids
Organism: an organism or community that the file does not name
6 reactions and 4 genes.
The model file names no subsystems; reactions are grouped by the subsystem or pathway that their identifiers have in BiGG, VMH, KEGG or MetaCyc, so a group may be only a fragment of its pathway.

1. 3  nucleotidase  3  AMP, EC 3.1.3.6
   3 AMP + H2O ⇌ Adenosine + Phosphate  (cytosol)
   Genes: BIPGIN_02837

2. 3  nucleotidase  3  UMP, EC 3.1.3.6
   3 UMP + H2O ⇌ Phosphate + Uridine  (cytosol)
   Genes: BIPGIN_02837

3. 3  nucleotidase  3  cMP, EC 3.1.3.6
   3 CMP + H2O ⇌ Cytidine + Phosphate  (cytosol)
   Genes: BIPGIN_02837

4. 3  nucleotidase  guanosine 3  phosphate, EC 3.1.3.6
   Guanosine 3 phosphate + H2O ⇌ Guanosine + Phosphate  (cytosol)
   Genes: BIPGIN_02837

5. Deoxycytidine kinase, EC 2.7.1.145, 2.7.1.213, 2.7.1.74
   ATP + Deoxycytidine → ADP + DCMP + H+  (cytosol)

6. Uricase, EC 1.7.3.3
   2 H2O + O2 + Urate → Allantoin + CO2 + Hydrogen peroxide  (cytosol)
   Genes: BIPGIN_01658 and BIPGIN_01678 and BIPGIN_02054

Genes: BIPGIN_02837, BIPGIN_01658, BIPGIN_01678, BIPGIN_02054